AGORA2 Streptococcus pneumoniae GA43257: Tetrahydrobiopterin metabolism
Organism: Streptococcus pneumoniae GA43257
3 reactions and 2 genes.

1. 6, 7-Dihydropteridine Reductase (DHPR), EC 1.5.1.34
   6,7-dihydrobiopterin + proton + Nicotinamide adenine dinucleotide - reduced → Nicotinamide adenine dinucleotide + 5,6,7,8-tetrahydrobiopterin  (cytosol)
   Genes: CN15_RS06170

2. GTP Cyclohydrolase I (GTPCI), EC 3.5.4.16
   GTP + Water → 7,8-dihydroneopterin 3-triphosphate(4-) + Formate + proton  (cytosol)
   Genes: 760816.3.288_1.peg

3. NADPH:6, 7-Dihydropteridine Oxidoreductase Ec:1.5.1.34 (r0398)
   6,7-dihydrobiopterin + proton + Nicotinamide adenine dinucleotide phosphate - reduced → Nicotinamide adenine dinucleotide phosphate + 5,6,7,8-tetrahydrobiopterin  (cytosol)
   Genes: CN15_RS06170

Genes: CN15_RS06170, 760816.3.288_1.peg